# Carbon fixation in photosynthetic organisms - Picosynechococcus sp. PCC 7003
KEGG pathway syl00710
Organism: Picosynechococcus sp. PCC 7003 (Prokaryotes > Bacteria > Cyanobacteriota > Picosynechococcus)
Projected from a reference pathway through KEGG orthologs, so not all of it need apply to this organism.
Class: Metabolism > Energy metabolism

## Reductive pentose phosphate cycle (Calvin cycle) (module M00165, complete in this genome)
(1) CO2 + D-Ribulose 1,5-bisphosphate => 3-Phospho-D-glycerate. D-Ribulose 1,5-bisphosphate + CO2 + H2O <=> 2 3-Phospho-D-glycerate (R00024, EC 4.1.1.39). Catalysed by ribulose-bisphosphate carboxylase large chain: AWQ21_09450.
(2) 3-Phospho-D-glycerate => 3-Phospho-D-glyceroyl phosphate. ATP + 3-Phospho-D-glycerate <=> ADP + 3-Phospho-D-glyceroyl phosphate (R01512, EC 2.7.2.3). Catalysed by phosphoglycerate kinase: AWQ21_08325.
(3) 3-Phospho-D-glyceroyl phosphate => D-Glyceraldehyde 3-phosphate. D-Glyceraldehyde 3-phosphate + Orthophosphate + NAD+ <=> 3-Phospho-D-glyceroyl phosphate + NADH + H+ (R01061, EC 1.2.1.12, 1.2.1.59). Catalysed by glyceraldehyde 3-phosphate dehydrogenase (phosphorylating): AWQ21_13785; glyceraldehyde-3-phosphate dehydrogenase (NAD(P)+) (phosphorylating): AWQ21_00535. Alternatively: D-Glyceraldehyde 3-phosphate + Orthophosphate + NADP+ <=> 3-Phospho-D-glyceroyl phosphate + NADPH + H+ (R01063, EC 1.2.1.59). Catalysed by glyceraldehyde-3-phosphate dehydrogenase (NAD(P)+) (phosphorylating): AWQ21_00535.
(4) D-Glyceraldehyde 3-phosphate <=> Glycerone phosphate (R01015, EC 5.3.1.1). Catalysed by triosephosphate isomerase (TIM): AWQ21_03110.
(5) D-Glyceraldehyde 3-phosphate + Glycerone phosphate => D-Fructose 1,6-bisphosphate. D-Fructose 1,6-bisphosphate <=> Glycerone phosphate + D-Glyceraldehyde 3-phosphate (R01068, EC 4.1.2.13). Catalysed by fructose-bisphosphate aldolase, class II: AWQ21_06860.
(6) D-Fructose 1,6-bisphosphate => D-Fructose 6-phosphate. D-Fructose 1,6-bisphosphate + H2O <=> D-Fructose 6-phosphate + Orthophosphate (R00762, EC 3.1.3.11). Catalysed by fructose-1,6-bisphosphatase I: AWQ21_01685; fructose-1,6-bisphosphatase II / sedoheptulose-1,7-bisphosphatase: AWQ21_06170.
(7) D-Fructose 6-phosphate + D-Glyceraldehyde 3-phosphate <=> D-Erythrose 4-phosphate + D-Xylulose 5-phosphate (R01067, EC 2.2.1.1). Catalysed by transketolase: AWQ21_04495.
(8) D-Erythrose 4-phosphate + Glycerone phosphate => Sedoheptulose 1,7-bisphosphate. Sedoheptulose 1,7-bisphosphate <=> Glycerone phosphate + D-Erythrose 4-phosphate (R01829, EC 4.1.2.13). Catalysed by fructose-bisphosphate aldolase, class II: AWQ21_06860.
(9) From the product of step 7: D-Erythrose 4-phosphate + D-Fructose 6-phosphate => Sedoheptulose 7-phosphate + D-Glyceraldehyde 3-phosphate. Sedoheptulose 7-phosphate + D-Glyceraldehyde 3-phosphate <=> D-Erythrose 4-phosphate + D-Fructose 6-phosphate (R08575, EC 2.2.1.2). Catalysed by transaldolase: AWQ21_07420, AWQ21_11685.
(10) From the product of step 8: Sedoheptulose 1,7-bisphosphate => Sedoheptulose 7-phosphate. Sedoheptulose 1,7-bisphosphate + H2O <=> Sedoheptulose 7-phosphate + Orthophosphate (R01845, EC 3.1.3.11, 3.1.3.37). Catalysed by fructose-1,6-bisphosphatase II / sedoheptulose-1,7-bisphosphatase: AWQ21_06170.
(11) Sedoheptulose 7-phosphate + D-Glyceraldehyde 3-phosphate <=> D-Ribose 5-phosphate + D-Xylulose 5-phosphate (R01641, EC 2.2.1.1). Catalysed by transketolase: AWQ21_04495.
(12) D-Ribose 5-phosphate <=> D-Ribulose 5-phosphate (R01056, EC 5.3.1.6). Catalysed by ribose 5-phosphate isomerase A: AWQ21_06315.
(13) From the product of step 11: D-Xylulose 5-phosphate => D-Ribulose 5-phosphate. D-Ribulose 5-phosphate <=> D-Xylulose 5-phosphate (R01529, EC 5.1.3.1). Catalysed by ribulose-phosphate 3-epimerase: AWQ21_01655.
(14) D-Ribulose 5-phosphate => D-Ribulose 1,5-bisphosphate. ATP + D-Ribulose 5-phosphate <=> ADP + D-Ribulose 1,5-bisphosphate (R01523, EC 2.7.1.19). Catalysed by phosphoribulokinase: AWQ21_13465, AWQ21_14370.

## CAM (Crassulacean acid metabolism), dark (module M00168, complete in this genome)
(1) Phosphoenolpyruvate + CO2 => Oxaloacetate. Orthophosphate + Oxaloacetate <=> H2O + Phosphoenolpyruvate + CO2 (R00345, EC 4.1.1.31). Catalysed by phosphoenolpyruvate carboxylase: AWQ21_07175.
(2) Oxaloacetate => (S)-Malate. (S)-Malate + NAD+ <=> Oxaloacetate + NADH + H+ (R00342, EC 1.1.1.37). Catalysed by malate dehydrogenase: AWQ21_10670.

## Compounds on the reference map, across all species
H2O; CO2; Pyruvate; Oxaloacetate; L-Alanine; L-Aspartate; Phosphoenolpyruvate; D-Fructose 6-phosphate; Glycerone phosphate; D-Ribose 5-phosphate; D-Glyceraldehyde 3-phosphate; (S)-Malate; 3-Phospho-D-glycerate; D-Ribulose 5-phosphate; D-Xylulose 5-phosphate; 3-Phospho-D-glyceroyl phosphate; D-Erythrose 4-phosphate; D-Fructose 1,6-bisphosphate; Sedoheptulose 1,7-bisphosphate; D-Ribulose 1,5-bisphosphate; Sedoheptulose 7-phosphate

## Modules complete in this genome
* CAM (Crassulacean acid metabolism), dark (M00168)
* Reductive pentose phosphate cycle (Calvin cycle) (M00165)

## Related pathways
* Glycolysis / Gluconeogenesis; Phenylalanine, tyrosine and tryptophan biosynthesis; Glyoxylate and dicarboxylate metabolism; Other carbon fixation pathways
